modelPP_Amylase (edkerk/pcSecYeastSpecies): Reactions with no subsystem (part 90 of 129)
Organism: Komagataella phaffii GS115
18092 reactions and 849 genes.

15388. r_PAS_chr1-4_0293_peptide_translation
   1426 H2O + 713 ATP + 713 GTP + 9 L-Tyrosyl-tRNA(Tyr) + 13 L-Alanyl-tRNA(Ala) + 14 L-Arginyl-tRNA(Arg) + 18 L-Asparaginyl-tRNA(Asn) + 3 L-Cysteinyl-tRNA(Cys) + 15 L-Glutaminyl-tRNA(Gln) + 19 Glycyl-tRNA(Gly) + 11 L-Histidyl-tRNA(His) + 18 L-Isoleucyl-tRNA(Ile) + 46 L-Leucyl-tRNA(Leu) + 25 L-Lysine-tRNA (Lys) + 6 L-Methionyl-tRNA (Met) + 15 L-Phenylalanyl-tRNA(Phe) + 13 L-Prolyl-tRNA(Pro) + 29 L-Seryl-tRNA(Ser) + 12 L-Threonyl-tRNA(Thr) + 4 L-Tryptophanyl-tRNA(Trp) + 21 L-Valyl-tRNA(Val) + 35 L-Aspartyl-tRNA(Asp) + 30 L-Glutamyl-tRNA(Glu) -> 1426 H+ + 1426 Phosphate + 713 ADP + 713 GDP + 9 tRNA(Tyr) + 13 tRNA(Ala) + 14 tRNA(Arg) + 18 tRNA(Asn) + 3 tRNA(Cys) + 15 tRNA(Gln) + 19 tRNA(Gly) + 11 tRNA(His) + 18 tRNA(Ile) + 46 tRNA(Leu) + 25 tRNA(Lys) + 6 tRNA(Met) + 15 tRNA(Phe) + 13 tRNA(Pro) + 29 tRNA(Ser) + 12 tRNA(Thr) + 4 tRNA(Trp) + 21 tRNA(Val) + 35 tRNA(Asp) + 30 tRNA (Glu) + PAS_chr1-4_0293_peptide  (cytoplasm)

15389. r_PAS_chr1-4_0295_peptide_translation
   7522 H2O + 3761 ATP + 3761 GTP + 64 L-Tyrosyl-tRNA(Tyr) + 168 L-Alanyl-tRNA(Ala) + 72 L-Arginyl-tRNA(Arg) + 75 L-Asparaginyl-tRNA(Asn) + 15 L-Cysteinyl-tRNA(Cys) + 78 L-Glutaminyl-tRNA(Gln) + 145 Glycyl-tRNA(Gly) + 27 L-Histidyl-tRNA(His) + 112 L-Isoleucyl-tRNA(Ile) + 157 L-Leucyl-tRNA(Leu) + 132 L-Lysine-tRNA (Lys) + 33 L-Methionyl-tRNA (Met) + 65 L-Phenylalanyl-tRNA(Phe) + 81 L-Prolyl-tRNA(Pro) + 149 L-Seryl-tRNA(Ser) + 104 L-Threonyl-tRNA(Thr) + 21 L-Tryptophanyl-tRNA(Trp) + 131 L-Valyl-tRNA(Val) + 97 L-Aspartyl-tRNA(Asp) + 154 L-Glutamyl-tRNA(Glu) -> 7522 H+ + 7522 Phosphate + 3761 ADP + 3761 GDP + 64 tRNA(Tyr) + 168 tRNA(Ala) + 72 tRNA(Arg) + 75 tRNA(Asn) + 15 tRNA(Cys) + 78 tRNA(Gln) + 145 tRNA(Gly) + 27 tRNA(His) + 112 tRNA(Ile) + 157 tRNA(Leu) + 132 tRNA(Lys) + 33 tRNA(Met) + 65 tRNA(Phe) + 81 tRNA(Pro) + 149 tRNA(Ser) + 104 tRNA(Thr) + 21 tRNA(Trp) + 131 tRNA(Val) + 97 tRNA(Asp) + 154 tRNA (Glu) + PAS_chr1-4_0295_peptide  (cytoplasm)

15390. r_PAS_chr1-4_0299_peptide_translation
   2282 H2O + 1141 ATP + 1141 GTP + 21 L-Tyrosyl-tRNA(Tyr) + 43 L-Alanyl-tRNA(Ala) + 31 L-Arginyl-tRNA(Arg) + 16 L-Asparaginyl-tRNA(Asn) + 3 L-Cysteinyl-tRNA(Cys) + 18 L-Glutaminyl-tRNA(Gln) + 39 Glycyl-tRNA(Gly) + 9 L-Histidyl-tRNA(His) + 36 L-Isoleucyl-tRNA(Ile) + 56 L-Leucyl-tRNA(Leu) + 35 L-Lysine-tRNA (Lys) + 6 L-Methionyl-tRNA (Met) + 18 L-Phenylalanyl-tRNA(Phe) + 35 L-Prolyl-tRNA(Pro) + 42 L-Seryl-tRNA(Ser) + 48 L-Threonyl-tRNA(Thr) + 8 L-Tryptophanyl-tRNA(Trp) + 47 L-Valyl-tRNA(Val) + 28 L-Aspartyl-tRNA(Asp) + 31 L-Glutamyl-tRNA(Glu) -> 2282 H+ + 2282 Phosphate + 1141 ADP + 1141 GDP + 21 tRNA(Tyr) + 43 tRNA(Ala) + 31 tRNA(Arg) + 16 tRNA(Asn) + 3 tRNA(Cys) + 18 tRNA(Gln) + 39 tRNA(Gly) + 9 tRNA(His) + 36 tRNA(Ile) + 56 tRNA(Leu) + 35 tRNA(Lys) + 6 tRNA(Met) + 18 tRNA(Phe) + 35 tRNA(Pro) + 42 tRNA(Ser) + 48 tRNA(Thr) + 8 tRNA(Trp) + 47 tRNA(Val) + 28 tRNA(Asp) + 31 tRNA (Glu) + PAS_chr1-4_0299_peptide  (cytoplasm)

15391. r_PAS_chr1-4_0303_peptide_translation
   1382 H2O + 691 ATP + 691 GTP + 7 L-Tyrosyl-tRNA(Tyr) + 17 L-Alanyl-tRNA(Ala) + 19 L-Arginyl-tRNA(Arg) + 10 L-Asparaginyl-tRNA(Asn) + 8 L-Cysteinyl-tRNA(Cys) + 16 L-Glutaminyl-tRNA(Gln) + 26 Glycyl-tRNA(Gly) + 7 L-Histidyl-tRNA(His) + 22 L-Isoleucyl-tRNA(Ile) + 45 L-Leucyl-tRNA(Leu) + 22 L-Lysine-tRNA (Lys) + 10 L-Methionyl-tRNA (Met) + 9 L-Phenylalanyl-tRNA(Phe) + 9 L-Prolyl-tRNA(Pro) + 26 L-Seryl-tRNA(Ser) + 18 L-Threonyl-tRNA(Thr) + L-Tryptophanyl-tRNA(Trp) + 22 L-Valyl-tRNA(Val) + 21 L-Aspartyl-tRNA(Asp) + 30 L-Glutamyl-tRNA(Glu) -> 1382 H+ + 1382 Phosphate + 691 ADP + 691 GDP + 7 tRNA(Tyr) + 17 tRNA(Ala) + 19 tRNA(Arg) + 10 tRNA(Asn) + 8 tRNA(Cys) + 16 tRNA(Gln) + 26 tRNA(Gly) + 7 tRNA(His) + 22 tRNA(Ile) + 45 tRNA(Leu) + 22 tRNA(Lys) + 10 tRNA(Met) + 9 tRNA(Phe) + 9 tRNA(Pro) + 26 tRNA(Ser) + 18 tRNA(Thr) + tRNA(Trp) + 22 tRNA(Val) + 21 tRNA(Asp) + 30 tRNA (Glu) + PAS_chr1-4_0303_peptide  (cytoplasm)

15392. r_PAS_chr1-4_0304_peptide_translation
   1614 H2O + 807 ATP + 807 GTP + 7 L-Tyrosyl-tRNA(Tyr) + 56 L-Alanyl-tRNA(Ala) + 11 L-Arginyl-tRNA(Arg) + 20 L-Asparaginyl-tRNA(Asn) + 5 L-Cysteinyl-tRNA(Cys) + 10 L-Glutaminyl-tRNA(Gln) + 40 Glycyl-tRNA(Gly) + 8 L-Histidyl-tRNA(His) + 28 L-Isoleucyl-tRNA(Ile) + 33 L-Leucyl-tRNA(Leu) + 27 L-Lysine-tRNA (Lys) + 4 L-Methionyl-tRNA (Met) + 13 L-Phenylalanyl-tRNA(Phe) + 18 L-Prolyl-tRNA(Pro) + 26 L-Seryl-tRNA(Ser) + 18 L-Threonyl-tRNA(Thr) + L-Tryptophanyl-tRNA(Trp) + 36 L-Valyl-tRNA(Val) + 19 L-Aspartyl-tRNA(Asp) + 23 L-Glutamyl-tRNA(Glu) -> 1614 H+ + 1614 Phosphate + 807 ADP + 807 GDP + 7 tRNA(Tyr) + 56 tRNA(Ala) + 11 tRNA(Arg) + 20 tRNA(Asn) + 5 tRNA(Cys) + 10 tRNA(Gln) + 40 tRNA(Gly) + 8 tRNA(His) + 28 tRNA(Ile) + 33 tRNA(Leu) + 27 tRNA(Lys) + 4 tRNA(Met) + 13 tRNA(Phe) + 18 tRNA(Pro) + 26 tRNA(Ser) + 18 tRNA(Thr) + tRNA(Trp) + 36 tRNA(Val) + 19 tRNA(Asp) + 23 tRNA (Glu) + PAS_chr1-4_0304_peptide  (cytoplasm)

15393. r_PAS_chr1-4_0313_peptide_translation
   378 H2O + 189 ATP + 189 GTP + 7 L-Tyrosyl-tRNA(Tyr) + 8 L-Alanyl-tRNA(Ala) + 6 L-Arginyl-tRNA(Arg) + 5 L-Asparaginyl-tRNA(Asn) + 3 L-Glutaminyl-tRNA(Gln) + 9 Glycyl-tRNA(Gly) + L-Histidyl-tRNA(His) + 7 L-Isoleucyl-tRNA(Ile) + 4 L-Leucyl-tRNA(Leu) + 5 L-Lysine-tRNA (Lys) + 3 L-Methionyl-tRNA (Met) + 2 L-Phenylalanyl-tRNA(Phe) + 5 L-Prolyl-tRNA(Pro) + 5 L-Seryl-tRNA(Ser) + 5 L-Threonyl-tRNA(Thr) + 5 L-Tryptophanyl-tRNA(Trp) + 8 L-Valyl-tRNA(Val) + L-Aspartyl-tRNA(Asp) + 5 L-Glutamyl-tRNA(Glu) -> 378 H+ + 378 Phosphate + 189 ADP + 189 GDP + 7 tRNA(Tyr) + 8 tRNA(Ala) + 6 tRNA(Arg) + 5 tRNA(Asn) + 3 tRNA(Gln) + 9 tRNA(Gly) + tRNA(His) + 7 tRNA(Ile) + 4 tRNA(Leu) + 5 tRNA(Lys) + 3 tRNA(Met) + 2 tRNA(Phe) + 5 tRNA(Pro) + 5 tRNA(Ser) + 5 tRNA(Thr) + 5 tRNA(Trp) + 8 tRNA(Val) + tRNA(Asp) + 5 tRNA (Glu) + PAS_chr1-4_0313_peptide  (cytoplasm)

15394. r_PAS_chr1-4_0314_peptide_translation
   1422 H2O + 711 ATP + 711 GTP + 20 L-Tyrosyl-tRNA(Tyr) + 25 L-Alanyl-tRNA(Ala) + 11 L-Arginyl-tRNA(Arg) + 13 L-Asparaginyl-tRNA(Asn) + 5 L-Cysteinyl-tRNA(Cys) + 16 L-Glutaminyl-tRNA(Gln) + 19 Glycyl-tRNA(Gly) + 5 L-Histidyl-tRNA(His) + 25 L-Isoleucyl-tRNA(Ile) + 34 L-Leucyl-tRNA(Leu) + 35 L-Lysine-tRNA (Lys) + 9 L-Methionyl-tRNA (Met) + 21 L-Phenylalanyl-tRNA(Phe) + 10 L-Prolyl-tRNA(Pro) + 14 L-Seryl-tRNA(Ser) + 12 L-Threonyl-tRNA(Thr) + 5 L-Tryptophanyl-tRNA(Trp) + 20 L-Valyl-tRNA(Val) + 28 L-Aspartyl-tRNA(Asp) + 28 L-Glutamyl-tRNA(Glu) -> 1422 H+ + 1422 Phosphate + 711 ADP + 711 GDP + 20 tRNA(Tyr) + 25 tRNA(Ala) + 11 tRNA(Arg) + 13 tRNA(Asn) + 5 tRNA(Cys) + 16 tRNA(Gln) + 19 tRNA(Gly) + 5 tRNA(His) + 25 tRNA(Ile) + 34 tRNA(Leu) + 35 tRNA(Lys) + 9 tRNA(Met) + 21 tRNA(Phe) + 10 tRNA(Pro) + 14 tRNA(Ser) + 12 tRNA(Thr) + 5 tRNA(Trp) + 20 tRNA(Val) + 28 tRNA(Asp) + 28 tRNA (Glu) + PAS_chr1-4_0314_peptide  (cytoplasm)

15395. r_PAS_chr1-4_0324_peptide_translation
   4666 H2O + 2333 ATP + 2333 GTP + 43 L-Tyrosyl-tRNA(Tyr) + 54 L-Alanyl-tRNA(Ala) + 68 L-Arginyl-tRNA(Arg) + 59 L-Asparaginyl-tRNA(Asn) + 18 L-Cysteinyl-tRNA(Cys) + 46 L-Glutaminyl-tRNA(Gln) + 94 Glycyl-tRNA(Gly) + 28 L-Histidyl-tRNA(His) + 70 L-Isoleucyl-tRNA(Ile) + 101 L-Leucyl-tRNA(Leu) + 69 L-Lysine-tRNA (Lys) + 34 L-Methionyl-tRNA (Met) + 48 L-Phenylalanyl-tRNA(Phe) + 60 L-Prolyl-tRNA(Pro) + 73 L-Seryl-tRNA(Ser) + 69 L-Threonyl-tRNA(Thr) + 10 L-Tryptophanyl-tRNA(Trp) + 84 L-Valyl-tRNA(Val) + 74 L-Aspartyl-tRNA(Asp) + 64 L-Glutamyl-tRNA(Glu) -> 4666 H+ + 4666 Phosphate + 2333 ADP + 2333 GDP + 43 tRNA(Tyr) + 54 tRNA(Ala) + 68 tRNA(Arg) + 59 tRNA(Asn) + 18 tRNA(Cys) + 46 tRNA(Gln) + 94 tRNA(Gly) + 28 tRNA(His) + 70 tRNA(Ile) + 101 tRNA(Leu) + 69 tRNA(Lys) + 34 tRNA(Met) + 48 tRNA(Phe) + 60 tRNA(Pro) + 73 tRNA(Ser) + 69 tRNA(Thr) + 10 tRNA(Trp) + 84 tRNA(Val) + 74 tRNA(Asp) + 64 tRNA (Glu) + PAS_chr1-4_0324_peptide  (cytoplasm)

15396. r_PAS_chr1-4_0325_peptide_translation
   3702 H2O + 1851 ATP + 1851 GTP + 22 L-Tyrosyl-tRNA(Tyr) + 67 L-Alanyl-tRNA(Ala) + 34 L-Arginyl-tRNA(Arg) + 46 L-Asparaginyl-tRNA(Asn) + 10 L-Cysteinyl-tRNA(Cys) + 29 L-Glutaminyl-tRNA(Gln) + 61 Glycyl-tRNA(Gly) + 13 L-Histidyl-tRNA(His) + 71 L-Isoleucyl-tRNA(Ile) + 88 L-Leucyl-tRNA(Leu) + 52 L-Lysine-tRNA (Lys) + 34 L-Methionyl-tRNA (Met) + 38 L-Phenylalanyl-tRNA(Phe) + 38 L-Prolyl-tRNA(Pro) + 85 L-Seryl-tRNA(Ser) + 55 L-Threonyl-tRNA(Thr) + 5 L-Tryptophanyl-tRNA(Trp) + 70 L-Valyl-tRNA(Val) + 54 L-Aspartyl-tRNA(Asp) + 53 L-Glutamyl-tRNA(Glu) -> 3702 H+ + 3702 Phosphate + 1851 ADP + 1851 GDP + 22 tRNA(Tyr) + 67 tRNA(Ala) + 34 tRNA(Arg) + 46 tRNA(Asn) + 10 tRNA(Cys) + 29 tRNA(Gln) + 61 tRNA(Gly) + 13 tRNA(His) + 71 tRNA(Ile) + 88 tRNA(Leu) + 52 tRNA(Lys) + 34 tRNA(Met) + 38 tRNA(Phe) + 38 tRNA(Pro) + 85 tRNA(Ser) + 55 tRNA(Thr) + 5 tRNA(Trp) + 70 tRNA(Val) + 54 tRNA(Asp) + 53 tRNA (Glu) + PAS_chr1-4_0325_peptide  (cytoplasm)

15397. r_PAS_chr1-4_0329_peptide_translation
   574 H2O + 287 ATP + 287 GTP + 6 L-Tyrosyl-tRNA(Tyr) + 6 L-Alanyl-tRNA(Ala) + 5 L-Arginyl-tRNA(Arg) + 6 L-Asparaginyl-tRNA(Asn) + 2 L-Cysteinyl-tRNA(Cys) + 4 L-Glutaminyl-tRNA(Gln) + 8 Glycyl-tRNA(Gly) + 5 L-Histidyl-tRNA(His) + 13 L-Isoleucyl-tRNA(Ile) + 9 L-Leucyl-tRNA(Leu) + 11 L-Lysine-tRNA (Lys) + 2 L-Methionyl-tRNA (Met) + 9 L-Phenylalanyl-tRNA(Phe) + 11 L-Prolyl-tRNA(Pro) + 6 L-Seryl-tRNA(Ser) + 12 L-Threonyl-tRNA(Thr) + 2 L-Tryptophanyl-tRNA(Trp) + 9 L-Valyl-tRNA(Val) + 12 L-Aspartyl-tRNA(Asp) + 5 L-Glutamyl-tRNA(Glu) -> 574 H+ + 574 Phosphate + 287 ADP + 287 GDP + 6 tRNA(Tyr) + 6 tRNA(Ala) + 5 tRNA(Arg) + 6 tRNA(Asn) + 2 tRNA(Cys) + 4 tRNA(Gln) + 8 tRNA(Gly) + 5 tRNA(His) + 13 tRNA(Ile) + 9 tRNA(Leu) + 11 tRNA(Lys) + 2 tRNA(Met) + 9 tRNA(Phe) + 11 tRNA(Pro) + 6 tRNA(Ser) + 12 tRNA(Thr) + 2 tRNA(Trp) + 9 tRNA(Val) + 12 tRNA(Asp) + 5 tRNA (Glu) + PAS_chr1-4_0329_peptide  (cytoplasm)

15398. r_PAS_chr1-4_0338_peptide_translation
   2202 H2O + 1101 ATP + 1101 GTP + 22 L-Tyrosyl-tRNA(Tyr) + 57 L-Alanyl-tRNA(Ala) + 20 L-Arginyl-tRNA(Arg) + 13 L-Asparaginyl-tRNA(Asn) + 3 L-Cysteinyl-tRNA(Cys) + 30 L-Glutaminyl-tRNA(Gln) + 35 Glycyl-tRNA(Gly) + 14 L-Histidyl-tRNA(His) + 32 L-Isoleucyl-tRNA(Ile) + 43 L-Leucyl-tRNA(Leu) + 47 L-Lysine-tRNA (Lys) + 11 L-Methionyl-tRNA (Met) + 20 L-Phenylalanyl-tRNA(Phe) + 21 L-Prolyl-tRNA(Pro) + 36 L-Seryl-tRNA(Ser) + 32 L-Threonyl-tRNA(Thr) + 11 L-Tryptophanyl-tRNA(Trp) + 26 L-Valyl-tRNA(Val) + 39 L-Aspartyl-tRNA(Asp) + 38 L-Glutamyl-tRNA(Glu) -> 2202 H+ + 2202 Phosphate + 1101 ADP + 1101 GDP + 22 tRNA(Tyr) + 57 tRNA(Ala) + 20 tRNA(Arg) + 13 tRNA(Asn) + 3 tRNA(Cys) + 30 tRNA(Gln) + 35 tRNA(Gly) + 14 tRNA(His) + 32 tRNA(Ile) + 43 tRNA(Leu) + 47 tRNA(Lys) + 11 tRNA(Met) + 20 tRNA(Phe) + 21 tRNA(Pro) + 36 tRNA(Ser) + 32 tRNA(Thr) + 11 tRNA(Trp) + 26 tRNA(Val) + 39 tRNA(Asp) + 38 tRNA (Glu) + PAS_chr1-4_0338_peptide  (cytoplasm)

15399. r_PAS_chr1-4_0359_peptide_translation
   458 H2O + 229 ATP + 229 GTP + 5 L-Tyrosyl-tRNA(Tyr) + 2 L-Alanyl-tRNA(Ala) + 8 L-Arginyl-tRNA(Arg) + 9 L-Asparaginyl-tRNA(Asn) + 7 L-Cysteinyl-tRNA(Cys) + 5 L-Glutaminyl-tRNA(Gln) + 3 Glycyl-tRNA(Gly) + 2 L-Histidyl-tRNA(His) + 4 L-Isoleucyl-tRNA(Ile) + 9 L-Leucyl-tRNA(Leu) + 7 L-Lysine-tRNA (Lys) + 4 L-Methionyl-tRNA (Met) + 4 L-Phenylalanyl-tRNA(Phe) + 5 L-Prolyl-tRNA(Pro) + 7 L-Seryl-tRNA(Ser) + 8 L-Threonyl-tRNA(Thr) + 5 L-Valyl-tRNA(Val) + 10 L-Aspartyl-tRNA(Asp) + 10 L-Glutamyl-tRNA(Glu) -> 458 H+ + 458 Phosphate + 229 ADP + 229 GDP + 5 tRNA(Tyr) + 2 tRNA(Ala) + 8 tRNA(Arg) + 9 tRNA(Asn) + 7 tRNA(Cys) + 5 tRNA(Gln) + 3 tRNA(Gly) + 2 tRNA(His) + 4 tRNA(Ile) + 9 tRNA(Leu) + 7 tRNA(Lys) + 4 tRNA(Met) + 4 tRNA(Phe) + 5 tRNA(Pro) + 7 tRNA(Ser) + 8 tRNA(Thr) + 5 tRNA(Val) + 10 tRNA(Asp) + 10 tRNA (Glu) + PAS_chr1-4_0359_peptide  (cytoplasm)

15400. r_PAS_chr1-4_0367_peptide_translation
   1542 H2O + 771 ATP + 771 GTP + 23 L-Tyrosyl-tRNA(Tyr) + 21 L-Alanyl-tRNA(Ala) + 15 L-Arginyl-tRNA(Arg) + 15 L-Asparaginyl-tRNA(Asn) + 5 L-Cysteinyl-tRNA(Cys) + 10 L-Glutaminyl-tRNA(Gln) + 22 Glycyl-tRNA(Gly) + 19 L-Histidyl-tRNA(His) + 25 L-Isoleucyl-tRNA(Ile) + 44 L-Leucyl-tRNA(Leu) + 22 L-Lysine-tRNA (Lys) + 11 L-Methionyl-tRNA (Met) + 25 L-Phenylalanyl-tRNA(Phe) + 17 L-Prolyl-tRNA(Pro) + 21 L-Seryl-tRNA(Ser) + 22 L-Threonyl-tRNA(Thr) + 11 L-Tryptophanyl-tRNA(Trp) + 22 L-Valyl-tRNA(Val) + 20 L-Aspartyl-tRNA(Asp) + 15 L-Glutamyl-tRNA(Glu) -> 1542 H+ + 1542 Phosphate + 771 ADP + 771 GDP + 23 tRNA(Tyr) + 21 tRNA(Ala) + 15 tRNA(Arg) + 15 tRNA(Asn) + 5 tRNA(Cys) + 10 tRNA(Gln) + 22 tRNA(Gly) + 19 tRNA(His) + 25 tRNA(Ile) + 44 tRNA(Leu) + 22 tRNA(Lys) + 11 tRNA(Met) + 25 tRNA(Phe) + 17 tRNA(Pro) + 21 tRNA(Ser) + 22 tRNA(Thr) + 11 tRNA(Trp) + 22 tRNA(Val) + 20 tRNA(Asp) + 15 tRNA (Glu) + PAS_chr1-4_0367_peptide  (cytoplasm)

15401. r_PAS_chr1-4_0371_peptide_translation
   542 H2O + 271 ATP + 271 GTP + 5 L-Tyrosyl-tRNA(Tyr) + 9 L-Alanyl-tRNA(Ala) + 5 L-Arginyl-tRNA(Arg) + 6 L-Asparaginyl-tRNA(Asn) + 5 L-Glutaminyl-tRNA(Gln) + 6 Glycyl-tRNA(Gly) + L-Histidyl-tRNA(His) + 11 L-Isoleucyl-tRNA(Ile) + 15 L-Leucyl-tRNA(Leu) + 14 L-Lysine-tRNA (Lys) + 3 L-Methionyl-tRNA (Met) + 4 L-Phenylalanyl-tRNA(Phe) + 6 L-Prolyl-tRNA(Pro) + 4 L-Seryl-tRNA(Ser) + 9 L-Threonyl-tRNA(Thr) + 3 L-Tryptophanyl-tRNA(Trp) + 5 L-Valyl-tRNA(Val) + 5 L-Aspartyl-tRNA(Asp) + 19 L-Glutamyl-tRNA(Glu) -> 542 H+ + 542 Phosphate + 271 ADP + 271 GDP + 5 tRNA(Tyr) + 9 tRNA(Ala) + 5 tRNA(Arg) + 6 tRNA(Asn) + 5 tRNA(Gln) + 6 tRNA(Gly) + tRNA(His) + 11 tRNA(Ile) + 15 tRNA(Leu) + 14 tRNA(Lys) + 3 tRNA(Met) + 4 tRNA(Phe) + 6 tRNA(Pro) + 4 tRNA(Ser) + 9 tRNA(Thr) + 3 tRNA(Trp) + 5 tRNA(Val) + 5 tRNA(Asp) + 19 tRNA (Glu) + PAS_chr1-4_0371_peptide  (cytoplasm)

15402. r_PAS_chr1-4_0380_peptide_translation
   4066 H2O + 2033 ATP + 2033 GTP + 32 L-Tyrosyl-tRNA(Tyr) + 59 L-Alanyl-tRNA(Ala) + 47 L-Arginyl-tRNA(Arg) + 69 L-Asparaginyl-tRNA(Asn) + 11 L-Cysteinyl-tRNA(Cys) + 60 L-Glutaminyl-tRNA(Gln) + 42 Glycyl-tRNA(Gly) + 29 L-Histidyl-tRNA(His) + 57 L-Isoleucyl-tRNA(Ile) + 115 L-Leucyl-tRNA(Leu) + 64 L-Lysine-tRNA (Lys) + 25 L-Methionyl-tRNA (Met) + 41 L-Phenylalanyl-tRNA(Phe) + 34 L-Prolyl-tRNA(Pro) + 107 L-Seryl-tRNA(Ser) + 47 L-Threonyl-tRNA(Thr) + 5 L-Tryptophanyl-tRNA(Trp) + 56 L-Valyl-tRNA(Val) + 53 L-Aspartyl-tRNA(Asp) + 63 L-Glutamyl-tRNA(Glu) -> 4066 H+ + 4066 Phosphate + 2033 ADP + 2033 GDP + 32 tRNA(Tyr) + 59 tRNA(Ala) + 47 tRNA(Arg) + 69 tRNA(Asn) + 11 tRNA(Cys) + 60 tRNA(Gln) + 42 tRNA(Gly) + 29 tRNA(His) + 57 tRNA(Ile) + 115 tRNA(Leu) + 64 tRNA(Lys) + 25 tRNA(Met) + 41 tRNA(Phe) + 34 tRNA(Pro) + 107 tRNA(Ser) + 47 tRNA(Thr) + 5 tRNA(Trp) + 56 tRNA(Val) + 53 tRNA(Asp) + 63 tRNA (Glu) + PAS_chr1-4_0380_peptide  (cytoplasm)

15403. r_PAS_chr1-4_0381_peptide_translation
   4030 H2O + 2015 ATP + 2015 GTP + 36 L-Tyrosyl-tRNA(Tyr) + 52 L-Alanyl-tRNA(Ala) + 31 L-Arginyl-tRNA(Arg) + 62 L-Asparaginyl-tRNA(Asn) + 15 L-Cysteinyl-tRNA(Cys) + 33 L-Glutaminyl-tRNA(Gln) + 60 Glycyl-tRNA(Gly) + 24 L-Histidyl-tRNA(His) + 101 L-Isoleucyl-tRNA(Ile) + 128 L-Leucyl-tRNA(Leu) + 41 L-Lysine-tRNA (Lys) + 29 L-Methionyl-tRNA (Met) + 63 L-Phenylalanyl-tRNA(Phe) + 38 L-Prolyl-tRNA(Pro) + 74 L-Seryl-tRNA(Ser) + 62 L-Threonyl-tRNA(Thr) + 18 L-Tryptophanyl-tRNA(Trp) + 58 L-Valyl-tRNA(Val) + 44 L-Aspartyl-tRNA(Asp) + 38 L-Glutamyl-tRNA(Glu) -> 4030 H+ + 4030 Phosphate + 2015 ADP + 2015 GDP + 36 tRNA(Tyr) + 52 tRNA(Ala) + 31 tRNA(Arg) + 62 tRNA(Asn) + 15 tRNA(Cys) + 33 tRNA(Gln) + 60 tRNA(Gly) + 24 tRNA(His) + 101 tRNA(Ile) + 128 tRNA(Leu) + 41 tRNA(Lys) + 29 tRNA(Met) + 63 tRNA(Phe) + 38 tRNA(Pro) + 74 tRNA(Ser) + 62 tRNA(Thr) + 18 tRNA(Trp) + 58 tRNA(Val) + 44 tRNA(Asp) + 38 tRNA (Glu) + PAS_chr1-4_0381_peptide  (cytoplasm)

15404. r_PAS_chr1-4_0390_peptide_translation
   2294 H2O + 1147 ATP + 1147 GTP + 29 L-Tyrosyl-tRNA(Tyr) + 22 L-Alanyl-tRNA(Ala) + 27 L-Arginyl-tRNA(Arg) + 29 L-Asparaginyl-tRNA(Asn) + 6 L-Cysteinyl-tRNA(Cys) + 19 L-Glutaminyl-tRNA(Gln) + 30 Glycyl-tRNA(Gly) + 16 L-Histidyl-tRNA(His) + 35 L-Isoleucyl-tRNA(Ile) + 56 L-Leucyl-tRNA(Leu) + 47 L-Lysine-tRNA (Lys) + 10 L-Methionyl-tRNA (Met) + 18 L-Phenylalanyl-tRNA(Phe) + 19 L-Prolyl-tRNA(Pro) + 47 L-Seryl-tRNA(Ser) + 42 L-Threonyl-tRNA(Thr) + 9 L-Tryptophanyl-tRNA(Trp) + 36 L-Valyl-tRNA(Val) + 32 L-Aspartyl-tRNA(Asp) + 44 L-Glutamyl-tRNA(Glu) -> 2294 H+ + 2294 Phosphate + 1147 ADP + 1147 GDP + 29 tRNA(Tyr) + 22 tRNA(Ala) + 27 tRNA(Arg) + 29 tRNA(Asn) + 6 tRNA(Cys) + 19 tRNA(Gln) + 30 tRNA(Gly) + 16 tRNA(His) + 35 tRNA(Ile) + 56 tRNA(Leu) + 47 tRNA(Lys) + 10 tRNA(Met) + 18 tRNA(Phe) + 19 tRNA(Pro) + 47 tRNA(Ser) + 42 tRNA(Thr) + 9 tRNA(Trp) + 36 tRNA(Val) + 32 tRNA(Asp) + 44 tRNA (Glu) + PAS_chr1-4_0390_peptide  (cytoplasm)

15405. r_PAS_chr1-4_0392_peptide_translation
   906 H2O + 453 ATP + 453 GTP + L-Tyrosyl-tRNA(Tyr) + 13 L-Alanyl-tRNA(Ala) + 10 L-Arginyl-tRNA(Arg) + 3 L-Asparaginyl-tRNA(Asn) + 3 L-Cysteinyl-tRNA(Cys) + 15 L-Glutaminyl-tRNA(Gln) + 17 Glycyl-tRNA(Gly) + 4 L-Histidyl-tRNA(His) + 20 L-Isoleucyl-tRNA(Ile) + 27 L-Leucyl-tRNA(Leu) + 10 L-Lysine-tRNA (Lys) + 4 L-Methionyl-tRNA (Met) + 11 L-Phenylalanyl-tRNA(Phe) + 11 L-Prolyl-tRNA(Pro) + 19 L-Seryl-tRNA(Ser) + 13 L-Threonyl-tRNA(Thr) + 3 L-Tryptophanyl-tRNA(Trp) + 16 L-Valyl-tRNA(Val) + 11 L-Aspartyl-tRNA(Asp) + 15 L-Glutamyl-tRNA(Glu) -> 906 H+ + 906 Phosphate + 453 ADP + 453 GDP + tRNA(Tyr) + 13 tRNA(Ala) + 10 tRNA(Arg) + 3 tRNA(Asn) + 3 tRNA(Cys) + 15 tRNA(Gln) + 17 tRNA(Gly) + 4 tRNA(His) + 20 tRNA(Ile) + 27 tRNA(Leu) + 10 tRNA(Lys) + 4 tRNA(Met) + 11 tRNA(Phe) + 11 tRNA(Pro) + 19 tRNA(Ser) + 13 tRNA(Thr) + 3 tRNA(Trp) + 16 tRNA(Val) + 11 tRNA(Asp) + 15 tRNA (Glu) + PAS_chr1-4_0392_peptide  (cytoplasm)

15406. r_PAS_chr1-4_0393_peptide_translation
   1190 H2O + 595 ATP + 595 GTP + 5 L-Tyrosyl-tRNA(Tyr) + 33 L-Alanyl-tRNA(Ala) + 11 L-Arginyl-tRNA(Arg) + 7 L-Asparaginyl-tRNA(Asn) + 7 L-Cysteinyl-tRNA(Cys) + 7 L-Glutaminyl-tRNA(Gln) + 25 Glycyl-tRNA(Gly) + 5 L-Histidyl-tRNA(His) + 20 L-Isoleucyl-tRNA(Ile) + 24 L-Leucyl-tRNA(Leu) + 24 L-Lysine-tRNA (Lys) + 11 L-Methionyl-tRNA (Met) + 12 L-Phenylalanyl-tRNA(Phe) + 10 L-Prolyl-tRNA(Pro) + 15 L-Seryl-tRNA(Ser) + 11 L-Threonyl-tRNA(Thr) + L-Tryptophanyl-tRNA(Trp) + 27 L-Valyl-tRNA(Val) + 17 L-Aspartyl-tRNA(Asp) + 25 L-Glutamyl-tRNA(Glu) -> 1190 H+ + 1190 Phosphate + 595 ADP + 595 GDP + 5 tRNA(Tyr) + 33 tRNA(Ala) + 11 tRNA(Arg) + 7 tRNA(Asn) + 7 tRNA(Cys) + 7 tRNA(Gln) + 25 tRNA(Gly) + 5 tRNA(His) + 20 tRNA(Ile) + 24 tRNA(Leu) + 24 tRNA(Lys) + 11 tRNA(Met) + 12 tRNA(Phe) + 10 tRNA(Pro) + 15 tRNA(Ser) + 11 tRNA(Thr) + tRNA(Trp) + 27 tRNA(Val) + 17 tRNA(Asp) + 25 tRNA (Glu) + PAS_chr1-4_0393_peptide  (cytoplasm)

15407. r_PAS_chr1-4_0394_peptide_translation
   1982 H2O + 991 ATP + 991 GTP + 15 L-Tyrosyl-tRNA(Tyr) + 50 L-Alanyl-tRNA(Ala) + 11 L-Arginyl-tRNA(Arg) + 20 L-Asparaginyl-tRNA(Asn) + 13 L-Cysteinyl-tRNA(Cys) + 11 L-Glutaminyl-tRNA(Gln) + 59 Glycyl-tRNA(Gly) + 6 L-Histidyl-tRNA(His) + 18 L-Isoleucyl-tRNA(Ile) + 50 L-Leucyl-tRNA(Leu) + 14 L-Lysine-tRNA (Lys) + 19 L-Methionyl-tRNA (Met) + 33 L-Phenylalanyl-tRNA(Phe) + 22 L-Prolyl-tRNA(Pro) + 33 L-Seryl-tRNA(Ser) + 28 L-Threonyl-tRNA(Thr) + 16 L-Tryptophanyl-tRNA(Trp) + 41 L-Valyl-tRNA(Val) + 22 L-Aspartyl-tRNA(Asp) + 14 L-Glutamyl-tRNA(Glu) -> 1982 H+ + 1982 Phosphate + 991 ADP + 991 GDP + 15 tRNA(Tyr) + 50 tRNA(Ala) + 11 tRNA(Arg) + 20 tRNA(Asn) + 13 tRNA(Cys) + 11 tRNA(Gln) + 59 tRNA(Gly) + 6 tRNA(His) + 18 tRNA(Ile) + 50 tRNA(Leu) + 14 tRNA(Lys) + 19 tRNA(Met) + 33 tRNA(Phe) + 22 tRNA(Pro) + 33 tRNA(Ser) + 28 tRNA(Thr) + 16 tRNA(Trp) + 41 tRNA(Val) + 22 tRNA(Asp) + 14 tRNA (Glu) + PAS_chr1-4_0394_peptide  (cytoplasm)

15408. r_PAS_chr1-4_0417_peptide_translation
   2202 H2O + 1101 ATP + 1101 GTP + 22 L-Tyrosyl-tRNA(Tyr) + 32 L-Alanyl-tRNA(Ala) + 23 L-Arginyl-tRNA(Arg) + 22 L-Asparaginyl-tRNA(Asn) + 3 L-Cysteinyl-tRNA(Cys) + 14 L-Glutaminyl-tRNA(Gln) + 30 Glycyl-tRNA(Gly) + 9 L-Histidyl-tRNA(His) + 45 L-Isoleucyl-tRNA(Ile) + 49 L-Leucyl-tRNA(Leu) + 48 L-Lysine-tRNA (Lys) + 11 L-Methionyl-tRNA (Met) + 33 L-Phenylalanyl-tRNA(Phe) + 25 L-Prolyl-tRNA(Pro) + 39 L-Seryl-tRNA(Ser) + 26 L-Threonyl-tRNA(Thr) + 10 L-Tryptophanyl-tRNA(Trp) + 40 L-Valyl-tRNA(Val) + 36 L-Aspartyl-tRNA(Asp) + 33 L-Glutamyl-tRNA(Glu) -> 2202 H+ + 2202 Phosphate + 1101 ADP + 1101 GDP + 22 tRNA(Tyr) + 32 tRNA(Ala) + 23 tRNA(Arg) + 22 tRNA(Asn) + 3 tRNA(Cys) + 14 tRNA(Gln) + 30 tRNA(Gly) + 9 tRNA(His) + 45 tRNA(Ile) + 49 tRNA(Leu) + 48 tRNA(Lys) + 11 tRNA(Met) + 33 tRNA(Phe) + 25 tRNA(Pro) + 39 tRNA(Ser) + 26 tRNA(Thr) + 10 tRNA(Trp) + 40 tRNA(Val) + 36 tRNA(Asp) + 33 tRNA (Glu) + PAS_chr1-4_0417_peptide  (cytoplasm)

15409. r_PAS_chr1-4_0420_peptide_translation
   1182 H2O + 591 ATP + 591 GTP + 11 L-Tyrosyl-tRNA(Tyr) + 27 L-Alanyl-tRNA(Ala) + 15 L-Arginyl-tRNA(Arg) + 7 L-Asparaginyl-tRNA(Asn) + 2 L-Cysteinyl-tRNA(Cys) + 18 L-Glutaminyl-tRNA(Gln) + 31 Glycyl-tRNA(Gly) + 5 L-Histidyl-tRNA(His) + 15 L-Isoleucyl-tRNA(Ile) + 35 L-Leucyl-tRNA(Leu) + 15 L-Lysine-tRNA (Lys) + 4 L-Methionyl-tRNA (Met) + 14 L-Phenylalanyl-tRNA(Phe) + 11 L-Prolyl-tRNA(Pro) + 16 L-Seryl-tRNA(Ser) + 22 L-Threonyl-tRNA(Thr) + 7 L-Tryptophanyl-tRNA(Trp) + 20 L-Valyl-tRNA(Val) + 8 L-Aspartyl-tRNA(Asp) + 12 L-Glutamyl-tRNA(Glu) -> 1182 H+ + 1182 Phosphate + 591 ADP + 591 GDP + 11 tRNA(Tyr) + 27 tRNA(Ala) + 15 tRNA(Arg) + 7 tRNA(Asn) + 2 tRNA(Cys) + 18 tRNA(Gln) + 31 tRNA(Gly) + 5 tRNA(His) + 15 tRNA(Ile) + 35 tRNA(Leu) + 15 tRNA(Lys) + 4 tRNA(Met) + 14 tRNA(Phe) + 11 tRNA(Pro) + 16 tRNA(Ser) + 22 tRNA(Thr) + 7 tRNA(Trp) + 20 tRNA(Val) + 8 tRNA(Asp) + 12 tRNA (Glu) + PAS_chr1-4_0420_peptide  (cytoplasm)

15410. r_PAS_chr1-4_0421_peptide_translation
   1786 H2O + 893 ATP + 893 GTP + 10 L-Tyrosyl-tRNA(Tyr) + 37 L-Alanyl-tRNA(Ala) + 20 L-Arginyl-tRNA(Arg) + 24 L-Asparaginyl-tRNA(Asn) + 9 L-Cysteinyl-tRNA(Cys) + 17 L-Glutaminyl-tRNA(Gln) + 27 Glycyl-tRNA(Gly) + 13 L-Histidyl-tRNA(His) + 36 L-Isoleucyl-tRNA(Ile) + 32 L-Leucyl-tRNA(Leu) + 27 L-Lysine-tRNA (Lys) + 8 L-Methionyl-tRNA (Met) + 20 L-Phenylalanyl-tRNA(Phe) + 16 L-Prolyl-tRNA(Pro) + 31 L-Seryl-tRNA(Ser) + 28 L-Threonyl-tRNA(Thr) + L-Tryptophanyl-tRNA(Trp) + 32 L-Valyl-tRNA(Val) + 34 L-Aspartyl-tRNA(Asp) + 24 L-Glutamyl-tRNA(Glu) -> 1786 H+ + 1786 Phosphate + 893 ADP + 893 GDP + 10 tRNA(Tyr) + 37 tRNA(Ala) + 20 tRNA(Arg) + 24 tRNA(Asn) + 9 tRNA(Cys) + 17 tRNA(Gln) + 27 tRNA(Gly) + 13 tRNA(His) + 36 tRNA(Ile) + 32 tRNA(Leu) + 27 tRNA(Lys) + 8 tRNA(Met) + 20 tRNA(Phe) + 16 tRNA(Pro) + 31 tRNA(Ser) + 28 tRNA(Thr) + tRNA(Trp) + 32 tRNA(Val) + 34 tRNA(Asp) + 24 tRNA (Glu) + PAS_chr1-4_0421_peptide  (cytoplasm)

15411. r_PAS_chr1-4_0423_peptide_translation
   1466 H2O + 733 ATP + 733 GTP + 13 L-Tyrosyl-tRNA(Tyr) + 27 L-Alanyl-tRNA(Ala) + 21 L-Arginyl-tRNA(Arg) + 13 L-Asparaginyl-tRNA(Asn) + 3 L-Cysteinyl-tRNA(Cys) + 11 L-Glutaminyl-tRNA(Gln) + 28 Glycyl-tRNA(Gly) + 5 L-Histidyl-tRNA(His) + 26 L-Isoleucyl-tRNA(Ile) + 34 L-Leucyl-tRNA(Leu) + 24 L-Lysine-tRNA (Lys) + 11 L-Methionyl-tRNA (Met) + 15 L-Phenylalanyl-tRNA(Phe) + 13 L-Prolyl-tRNA(Pro) + 40 L-Seryl-tRNA(Ser) + 20 L-Threonyl-tRNA(Thr) + 6 L-Tryptophanyl-tRNA(Trp) + 22 L-Valyl-tRNA(Val) + 11 L-Aspartyl-tRNA(Asp) + 23 L-Glutamyl-tRNA(Glu) -> 1466 H+ + 1466 Phosphate + 733 ADP + 733 GDP + 13 tRNA(Tyr) + 27 tRNA(Ala) + 21 tRNA(Arg) + 13 tRNA(Asn) + 3 tRNA(Cys) + 11 tRNA(Gln) + 28 tRNA(Gly) + 5 tRNA(His) + 26 tRNA(Ile) + 34 tRNA(Leu) + 24 tRNA(Lys) + 11 tRNA(Met) + 15 tRNA(Phe) + 13 tRNA(Pro) + 40 tRNA(Ser) + 20 tRNA(Thr) + 6 tRNA(Trp) + 22 tRNA(Val) + 11 tRNA(Asp) + 23 tRNA (Glu) + PAS_chr1-4_0423_peptide  (cytoplasm)

15412. r_PAS_chr1-4_0425_peptide_translation
   1674 H2O + 837 ATP + 837 GTP + 7 L-Tyrosyl-tRNA(Tyr) + 32 L-Alanyl-tRNA(Ala) + 27 L-Arginyl-tRNA(Arg) + 20 L-Asparaginyl-tRNA(Asn) + 9 L-Cysteinyl-tRNA(Cys) + 10 L-Glutaminyl-tRNA(Gln) + 25 Glycyl-tRNA(Gly) + 9 L-Histidyl-tRNA(His) + 13 L-Isoleucyl-tRNA(Ile) + 45 L-Leucyl-tRNA(Leu) + 37 L-Lysine-tRNA (Lys) + 10 L-Methionyl-tRNA (Met) + 12 L-Phenylalanyl-tRNA(Phe) + 22 L-Prolyl-tRNA(Pro) + 26 L-Seryl-tRNA(Ser) + 30 L-Threonyl-tRNA(Thr) + 4 L-Tryptophanyl-tRNA(Trp) + 25 L-Valyl-tRNA(Val) + 25 L-Aspartyl-tRNA(Asp) + 30 L-Glutamyl-tRNA(Glu) -> 1674 H+ + 1674 Phosphate + 837 ADP + 837 GDP + 7 tRNA(Tyr) + 32 tRNA(Ala) + 27 tRNA(Arg) + 20 tRNA(Asn) + 9 tRNA(Cys) + 10 tRNA(Gln) + 25 tRNA(Gly) + 9 tRNA(His) + 13 tRNA(Ile) + 45 tRNA(Leu) + 37 tRNA(Lys) + 10 tRNA(Met) + 12 tRNA(Phe) + 22 tRNA(Pro) + 26 tRNA(Ser) + 30 tRNA(Thr) + 4 tRNA(Trp) + 25 tRNA(Val) + 25 tRNA(Asp) + 30 tRNA (Glu) + PAS_chr1-4_0425_peptide  (cytoplasm)

15413. r_PAS_chr1-4_0426_peptide_translation
   1250 H2O + 625 ATP + 625 GTP + 12 L-Tyrosyl-tRNA(Tyr) + 32 L-Alanyl-tRNA(Ala) + 7 L-Arginyl-tRNA(Arg) + 14 L-Asparaginyl-tRNA(Asn) + 4 L-Cysteinyl-tRNA(Cys) + 12 L-Glutaminyl-tRNA(Gln) + 23 Glycyl-tRNA(Gly) + L-Histidyl-tRNA(His) + 16 L-Isoleucyl-tRNA(Ile) + 26 L-Leucyl-tRNA(Leu) + 13 L-Lysine-tRNA (Lys) + 4 L-Methionyl-tRNA (Met) + 16 L-Phenylalanyl-tRNA(Phe) + 9 L-Prolyl-tRNA(Pro) + 32 L-Seryl-tRNA(Ser) + 13 L-Threonyl-tRNA(Thr) + 8 L-Tryptophanyl-tRNA(Trp) + 21 L-Valyl-tRNA(Val) + 31 L-Aspartyl-tRNA(Asp) + 18 L-Glutamyl-tRNA(Glu) -> 1250 H+ + 1250 Phosphate + 625 ADP + 625 GDP + 12 tRNA(Tyr) + 32 tRNA(Ala) + 7 tRNA(Arg) + 14 tRNA(Asn) + 4 tRNA(Cys) + 12 tRNA(Gln) + 23 tRNA(Gly) + tRNA(His) + 16 tRNA(Ile) + 26 tRNA(Leu) + 13 tRNA(Lys) + 4 tRNA(Met) + 16 tRNA(Phe) + 9 tRNA(Pro) + 32 tRNA(Ser) + 13 tRNA(Thr) + 8 tRNA(Trp) + 21 tRNA(Val) + 31 tRNA(Asp) + 18 tRNA (Glu) + PAS_chr1-4_0426_peptide  (cytoplasm)

15414. r_PAS_chr1-4_0429_peptide_translation
   1134 H2O + 567 ATP + 567 GTP + 7 L-Tyrosyl-tRNA(Tyr) + 15 L-Alanyl-tRNA(Ala) + 7 L-Arginyl-tRNA(Arg) + 18 L-Asparaginyl-tRNA(Asn) + 6 L-Cysteinyl-tRNA(Cys) + 11 L-Glutaminyl-tRNA(Gln) + 11 Glycyl-tRNA(Gly) + 8 L-Histidyl-tRNA(His) + 16 L-Isoleucyl-tRNA(Ile) + 29 L-Leucyl-tRNA(Leu) + 25 L-Lysine-tRNA (Lys) + 8 L-Methionyl-tRNA (Met) + 13 L-Phenylalanyl-tRNA(Phe) + 11 L-Prolyl-tRNA(Pro) + 18 L-Seryl-tRNA(Ser) + 18 L-Threonyl-tRNA(Thr) + 6 L-Tryptophanyl-tRNA(Trp) + 12 L-Valyl-tRNA(Val) + 20 L-Aspartyl-tRNA(Asp) + 24 L-Glutamyl-tRNA(Glu) -> 1134 H+ + 1134 Phosphate + 567 ADP + 567 GDP + 7 tRNA(Tyr) + 15 tRNA(Ala) + 7 tRNA(Arg) + 18 tRNA(Asn) + 6 tRNA(Cys) + 11 tRNA(Gln) + 11 tRNA(Gly) + 8 tRNA(His) + 16 tRNA(Ile) + 29 tRNA(Leu) + 25 tRNA(Lys) + 8 tRNA(Met) + 13 tRNA(Phe) + 11 tRNA(Pro) + 18 tRNA(Ser) + 18 tRNA(Thr) + 6 tRNA(Trp) + 12 tRNA(Val) + 20 tRNA(Asp) + 24 tRNA (Glu) + PAS_chr1-4_0429_peptide  (cytoplasm)

15415. r_PAS_chr1-4_0441_peptide_translation
   2854 H2O + 1427 ATP + 1427 GTP + 31 L-Tyrosyl-tRNA(Tyr) + 41 L-Alanyl-tRNA(Ala) + 28 L-Arginyl-tRNA(Arg) + 40 L-Asparaginyl-tRNA(Asn) + 12 L-Cysteinyl-tRNA(Cys) + 25 L-Glutaminyl-tRNA(Gln) + 47 Glycyl-tRNA(Gly) + 27 L-Histidyl-tRNA(His) + 42 L-Isoleucyl-tRNA(Ile) + 52 L-Leucyl-tRNA(Leu) + 41 L-Lysine-tRNA (Lys) + 16 L-Methionyl-tRNA (Met) + 36 L-Phenylalanyl-tRNA(Phe) + 40 L-Prolyl-tRNA(Pro) + 49 L-Seryl-tRNA(Ser) + 41 L-Threonyl-tRNA(Thr) + 11 L-Tryptophanyl-tRNA(Trp) + 45 L-Valyl-tRNA(Val) + 47 L-Aspartyl-tRNA(Asp) + 42 L-Glutamyl-tRNA(Glu) -> 2854 H+ + 2854 Phosphate + 1427 ADP + 1427 GDP + 31 tRNA(Tyr) + 41 tRNA(Ala) + 28 tRNA(Arg) + 40 tRNA(Asn) + 12 tRNA(Cys) + 25 tRNA(Gln) + 47 tRNA(Gly) + 27 tRNA(His) + 42 tRNA(Ile) + 52 tRNA(Leu) + 41 tRNA(Lys) + 16 tRNA(Met) + 36 tRNA(Phe) + 40 tRNA(Pro) + 49 tRNA(Ser) + 41 tRNA(Thr) + 11 tRNA(Trp) + 45 tRNA(Val) + 47 tRNA(Asp) + 42 tRNA (Glu) + PAS_chr1-4_0441_peptide  (cytoplasm)

15416. r_PAS_chr1-4_0445_peptide_translation
   650 H2O + 325 ATP + 325 GTP + 2 L-Tyrosyl-tRNA(Tyr) + 24 L-Alanyl-tRNA(Ala) + 5 L-Arginyl-tRNA(Arg) + 7 L-Asparaginyl-tRNA(Asn) + 5 L-Glutaminyl-tRNA(Gln) + 8 Glycyl-tRNA(Gly) + 2 L-Histidyl-tRNA(His) + 11 L-Isoleucyl-tRNA(Ile) + 15 L-Leucyl-tRNA(Leu) + 10 L-Lysine-tRNA (Lys) + 3 L-Methionyl-tRNA (Met) + 4 L-Phenylalanyl-tRNA(Phe) + 5 L-Prolyl-tRNA(Pro) + 17 L-Seryl-tRNA(Ser) + 6 L-Threonyl-tRNA(Thr) + 16 L-Valyl-tRNA(Val) + 6 L-Aspartyl-tRNA(Asp) + 16 L-Glutamyl-tRNA(Glu) -> 650 H+ + 650 Phosphate + 325 ADP + 325 GDP + 2 tRNA(Tyr) + 24 tRNA(Ala) + 5 tRNA(Arg) + 7 tRNA(Asn) + 5 tRNA(Gln) + 8 tRNA(Gly) + 2 tRNA(His) + 11 tRNA(Ile) + 15 tRNA(Leu) + 10 tRNA(Lys) + 3 tRNA(Met) + 4 tRNA(Phe) + 5 tRNA(Pro) + 17 tRNA(Ser) + 6 tRNA(Thr) + 16 tRNA(Val) + 6 tRNA(Asp) + 16 tRNA (Glu) + PAS_chr1-4_0445_peptide  (cytoplasm)

15417. r_PAS_chr1-4_0447_peptide_translation
   1902 H2O + 951 ATP + 951 GTP + 14 L-Tyrosyl-tRNA(Tyr) + 25 L-Alanyl-tRNA(Ala) + 20 L-Arginyl-tRNA(Arg) + 23 L-Asparaginyl-tRNA(Asn) + 11 L-Cysteinyl-tRNA(Cys) + 19 L-Glutaminyl-tRNA(Gln) + 31 Glycyl-tRNA(Gly) + 10 L-Histidyl-tRNA(His) + 35 L-Isoleucyl-tRNA(Ile) + 48 L-Leucyl-tRNA(Leu) + 22 L-Lysine-tRNA (Lys) + 10 L-Methionyl-tRNA (Met) + 20 L-Phenylalanyl-tRNA(Phe) + 19 L-Prolyl-tRNA(Pro) + 55 L-Seryl-tRNA(Ser) + 25 L-Threonyl-tRNA(Thr) + 5 L-Tryptophanyl-tRNA(Trp) + 37 L-Valyl-tRNA(Val) + 18 L-Aspartyl-tRNA(Asp) + 28 L-Glutamyl-tRNA(Glu) -> 1902 H+ + 1902 Phosphate + 951 ADP + 951 GDP + 14 tRNA(Tyr) + 25 tRNA(Ala) + 20 tRNA(Arg) + 23 tRNA(Asn) + 11 tRNA(Cys) + 19 tRNA(Gln) + 31 tRNA(Gly) + 10 tRNA(His) + 35 tRNA(Ile) + 48 tRNA(Leu) + 22 tRNA(Lys) + 10 tRNA(Met) + 20 tRNA(Phe) + 19 tRNA(Pro) + 55 tRNA(Ser) + 25 tRNA(Thr) + 5 tRNA(Trp) + 37 tRNA(Val) + 18 tRNA(Asp) + 28 tRNA (Glu) + PAS_chr1-4_0447_peptide  (cytoplasm)

15418. r_PAS_chr1-4_0448_peptide_translation
   778 H2O + 389 ATP + 389 GTP + 5 L-Tyrosyl-tRNA(Tyr) + 8 L-Alanyl-tRNA(Ala) + 6 L-Arginyl-tRNA(Arg) + 12 L-Asparaginyl-tRNA(Asn) + L-Cysteinyl-tRNA(Cys) + 10 L-Glutaminyl-tRNA(Gln) + 13 Glycyl-tRNA(Gly) + 2 L-Histidyl-tRNA(His) + 12 L-Isoleucyl-tRNA(Ile) + 27 L-Leucyl-tRNA(Leu) + 19 L-Lysine-tRNA (Lys) + 2 L-Methionyl-tRNA (Met) + 9 L-Phenylalanyl-tRNA(Phe) + 3 L-Prolyl-tRNA(Pro) + 11 L-Seryl-tRNA(Ser) + 14 L-Threonyl-tRNA(Thr) + 17 L-Valyl-tRNA(Val) + 12 L-Aspartyl-tRNA(Asp) + 11 L-Glutamyl-tRNA(Glu) -> 778 H+ + 778 Phosphate + 389 ADP + 389 GDP + 5 tRNA(Tyr) + 8 tRNA(Ala) + 6 tRNA(Arg) + 12 tRNA(Asn) + tRNA(Cys) + 10 tRNA(Gln) + 13 tRNA(Gly) + 2 tRNA(His) + 12 tRNA(Ile) + 27 tRNA(Leu) + 19 tRNA(Lys) + 2 tRNA(Met) + 9 tRNA(Phe) + 3 tRNA(Pro) + 11 tRNA(Ser) + 14 tRNA(Thr) + 17 tRNA(Val) + 12 tRNA(Asp) + 11 tRNA (Glu) + PAS_chr1-4_0448_peptide  (cytoplasm)

15419. r_PAS_chr1-4_0450_peptide_translation
   1222 H2O + 611 ATP + 611 GTP + 11 L-Tyrosyl-tRNA(Tyr) + 26 L-Alanyl-tRNA(Ala) + 7 L-Arginyl-tRNA(Arg) + 16 L-Asparaginyl-tRNA(Asn) + L-Cysteinyl-tRNA(Cys) + 9 L-Glutaminyl-tRNA(Gln) + 17 Glycyl-tRNA(Gly) + 4 L-Histidyl-tRNA(His) + 25 L-Isoleucyl-tRNA(Ile) + 28 L-Leucyl-tRNA(Leu) + 31 L-Lysine-tRNA (Lys) + 4 L-Methionyl-tRNA (Met) + 11 L-Phenylalanyl-tRNA(Phe) + 9 L-Prolyl-tRNA(Pro) + 19 L-Seryl-tRNA(Ser) + 14 L-Threonyl-tRNA(Thr) + 5 L-Tryptophanyl-tRNA(Trp) + 22 L-Valyl-tRNA(Val) + 19 L-Aspartyl-tRNA(Asp) + 27 L-Glutamyl-tRNA(Glu) -> 1222 H+ + 1222 Phosphate + 611 ADP + 611 GDP + 11 tRNA(Tyr) + 26 tRNA(Ala) + 7 tRNA(Arg) + 16 tRNA(Asn) + tRNA(Cys) + 9 tRNA(Gln) + 17 tRNA(Gly) + 4 tRNA(His) + 25 tRNA(Ile) + 28 tRNA(Leu) + 31 tRNA(Lys) + 4 tRNA(Met) + 11 tRNA(Phe) + 9 tRNA(Pro) + 19 tRNA(Ser) + 14 tRNA(Thr) + 5 tRNA(Trp) + 22 tRNA(Val) + 19 tRNA(Asp) + 27 tRNA (Glu) + PAS_chr1-4_0450_peptide  (cytoplasm)

15420. r_PAS_chr1-4_0458_peptide_translation
   2438 H2O + 1219 ATP + 1219 GTP + 17 L-Tyrosyl-tRNA(Tyr) + 47 L-Alanyl-tRNA(Ala) + 23 L-Arginyl-tRNA(Arg) + 24 L-Asparaginyl-tRNA(Asn) + 13 L-Cysteinyl-tRNA(Cys) + 20 L-Glutaminyl-tRNA(Gln) + 60 Glycyl-tRNA(Gly) + 12 L-Histidyl-tRNA(His) + 43 L-Isoleucyl-tRNA(Ile) + 45 L-Leucyl-tRNA(Leu) + 44 L-Lysine-tRNA (Lys) + 24 L-Methionyl-tRNA (Met) + 22 L-Phenylalanyl-tRNA(Phe) + 28 L-Prolyl-tRNA(Pro) + 45 L-Seryl-tRNA(Ser) + 35 L-Threonyl-tRNA(Thr) + 3 L-Tryptophanyl-tRNA(Trp) + 35 L-Valyl-tRNA(Val) + 34 L-Aspartyl-tRNA(Asp) + 35 L-Glutamyl-tRNA(Glu) -> 2438 H+ + 2438 Phosphate + 1219 ADP + 1219 GDP + 17 tRNA(Tyr) + 47 tRNA(Ala) + 23 tRNA(Arg) + 24 tRNA(Asn) + 13 tRNA(Cys) + 20 tRNA(Gln) + 60 tRNA(Gly) + 12 tRNA(His) + 43 tRNA(Ile) + 45 tRNA(Leu) + 44 tRNA(Lys) + 24 tRNA(Met) + 22 tRNA(Phe) + 28 tRNA(Pro) + 45 tRNA(Ser) + 35 tRNA(Thr) + 3 tRNA(Trp) + 35 tRNA(Val) + 34 tRNA(Asp) + 35 tRNA (Glu) + PAS_chr1-4_0458_peptide  (cytoplasm)

15421. r_PAS_chr1-4_0459_peptide_translation
   1714 H2O + 857 ATP + 857 GTP + 17 L-Tyrosyl-tRNA(Tyr) + 11 L-Alanyl-tRNA(Ala) + 17 L-Arginyl-tRNA(Arg) + 33 L-Asparaginyl-tRNA(Asn) + 3 L-Cysteinyl-tRNA(Cys) + 23 L-Glutaminyl-tRNA(Gln) + 19 Glycyl-tRNA(Gly) + 8 L-Histidyl-tRNA(His) + 27 L-Isoleucyl-tRNA(Ile) + 61 L-Leucyl-tRNA(Leu) + 21 L-Lysine-tRNA (Lys) + 12 L-Methionyl-tRNA (Met) + 20 L-Phenylalanyl-tRNA(Phe) + 15 L-Prolyl-tRNA(Pro) + 41 L-Seryl-tRNA(Ser) + 22 L-Threonyl-tRNA(Thr) + 6 L-Tryptophanyl-tRNA(Trp) + 23 L-Valyl-tRNA(Val) + 20 L-Aspartyl-tRNA(Asp) + 29 L-Glutamyl-tRNA(Glu) -> 1714 H+ + 1714 Phosphate + 857 ADP + 857 GDP + 17 tRNA(Tyr) + 11 tRNA(Ala) + 17 tRNA(Arg) + 33 tRNA(Asn) + 3 tRNA(Cys) + 23 tRNA(Gln) + 19 tRNA(Gly) + 8 tRNA(His) + 27 tRNA(Ile) + 61 tRNA(Leu) + 21 tRNA(Lys) + 12 tRNA(Met) + 20 tRNA(Phe) + 15 tRNA(Pro) + 41 tRNA(Ser) + 22 tRNA(Thr) + 6 tRNA(Trp) + 23 tRNA(Val) + 20 tRNA(Asp) + 29 tRNA (Glu) + PAS_chr1-4_0459_peptide  (cytoplasm)

15422. r_PAS_chr1-4_0463_peptide_translation
   1846 H2O + 923 ATP + 923 GTP + 18 L-Tyrosyl-tRNA(Tyr) + 28 L-Alanyl-tRNA(Ala) + 21 L-Arginyl-tRNA(Arg) + 23 L-Asparaginyl-tRNA(Asn) + 9 L-Cysteinyl-tRNA(Cys) + 24 L-Glutaminyl-tRNA(Gln) + 27 Glycyl-tRNA(Gly) + 8 L-Histidyl-tRNA(His) + 26 L-Isoleucyl-tRNA(Ile) + 39 L-Leucyl-tRNA(Leu) + 45 L-Lysine-tRNA (Lys) + 6 L-Methionyl-tRNA (Met) + 20 L-Phenylalanyl-tRNA(Phe) + 19 L-Prolyl-tRNA(Pro) + 24 L-Seryl-tRNA(Ser) + 14 L-Threonyl-tRNA(Thr) + 6 L-Tryptophanyl-tRNA(Trp) + 30 L-Valyl-tRNA(Val) + 24 L-Aspartyl-tRNA(Asp) + 50 L-Glutamyl-tRNA(Glu) -> 1846 H+ + 1846 Phosphate + 923 ADP + 923 GDP + 18 tRNA(Tyr) + 28 tRNA(Ala) + 21 tRNA(Arg) + 23 tRNA(Asn) + 9 tRNA(Cys) + 24 tRNA(Gln) + 27 tRNA(Gly) + 8 tRNA(His) + 26 tRNA(Ile) + 39 tRNA(Leu) + 45 tRNA(Lys) + 6 tRNA(Met) + 20 tRNA(Phe) + 19 tRNA(Pro) + 24 tRNA(Ser) + 14 tRNA(Thr) + 6 tRNA(Trp) + 30 tRNA(Val) + 24 tRNA(Asp) + 50 tRNA (Glu) + PAS_chr1-4_0463_peptide  (cytoplasm)

15423. r_PAS_chr1-4_0465_peptide_translation
   1162 H2O + 581 ATP + 581 GTP + 9 L-Tyrosyl-tRNA(Tyr) + 33 L-Alanyl-tRNA(Ala) + 15 L-Arginyl-tRNA(Arg) + 17 L-Asparaginyl-tRNA(Asn) + L-Cysteinyl-tRNA(Cys) + 6 L-Glutaminyl-tRNA(Gln) + 13 Glycyl-tRNA(Gly) + 3 L-Histidyl-tRNA(His) + 22 L-Isoleucyl-tRNA(Ile) + 25 L-Leucyl-tRNA(Leu) + 22 L-Lysine-tRNA (Lys) + 7 L-Methionyl-tRNA (Met) + 9 L-Phenylalanyl-tRNA(Phe) + 6 L-Prolyl-tRNA(Pro) + 28 L-Seryl-tRNA(Ser) + 20 L-Threonyl-tRNA(Thr) + 18 L-Valyl-tRNA(Val) + 16 L-Aspartyl-tRNA(Asp) + 20 L-Glutamyl-tRNA(Glu) -> 1162 H+ + 1162 Phosphate + 581 ADP + 581 GDP + 9 tRNA(Tyr) + 33 tRNA(Ala) + 15 tRNA(Arg) + 17 tRNA(Asn) + tRNA(Cys) + 6 tRNA(Gln) + 13 tRNA(Gly) + 3 tRNA(His) + 22 tRNA(Ile) + 25 tRNA(Leu) + 22 tRNA(Lys) + 7 tRNA(Met) + 9 tRNA(Phe) + 6 tRNA(Pro) + 28 tRNA(Ser) + 20 tRNA(Thr) + 18 tRNA(Val) + 16 tRNA(Asp) + 20 tRNA (Glu) + PAS_chr1-4_0465_peptide  (cytoplasm)

15424. r_PAS_chr1-4_0468_peptide_translation
   2010 H2O + 1005 ATP + 1005 GTP + 25 L-Tyrosyl-tRNA(Tyr) + 33 L-Alanyl-tRNA(Ala) + 27 L-Arginyl-tRNA(Arg) + 27 L-Asparaginyl-tRNA(Asn) + 9 L-Cysteinyl-tRNA(Cys) + 18 L-Glutaminyl-tRNA(Gln) + 36 Glycyl-tRNA(Gly) + 12 L-Histidyl-tRNA(His) + 23 L-Isoleucyl-tRNA(Ile) + 38 L-Leucyl-tRNA(Leu) + 27 L-Lysine-tRNA (Lys) + 9 L-Methionyl-tRNA (Met) + 23 L-Phenylalanyl-tRNA(Phe) + 19 L-Prolyl-tRNA(Pro) + 41 L-Seryl-tRNA(Ser) + 28 L-Threonyl-tRNA(Thr) + 5 L-Tryptophanyl-tRNA(Trp) + 41 L-Valyl-tRNA(Val) + 25 L-Aspartyl-tRNA(Asp) + 36 L-Glutamyl-tRNA(Glu) -> 2010 H+ + 2010 Phosphate + 1005 ADP + 1005 GDP + 25 tRNA(Tyr) + 33 tRNA(Ala) + 27 tRNA(Arg) + 27 tRNA(Asn) + 9 tRNA(Cys) + 18 tRNA(Gln) + 36 tRNA(Gly) + 12 tRNA(His) + 23 tRNA(Ile) + 38 tRNA(Leu) + 27 tRNA(Lys) + 9 tRNA(Met) + 23 tRNA(Phe) + 19 tRNA(Pro) + 41 tRNA(Ser) + 28 tRNA(Thr) + 5 tRNA(Trp) + 41 tRNA(Val) + 25 tRNA(Asp) + 36 tRNA (Glu) + PAS_chr1-4_0468_peptide  (cytoplasm)

15425. r_PAS_chr1-4_0470_peptide_translation
   2494 H2O + 1247 ATP + 1247 GTP + 35 L-Tyrosyl-tRNA(Tyr) + 22 L-Alanyl-tRNA(Ala) + 18 L-Arginyl-tRNA(Arg) + 31 L-Asparaginyl-tRNA(Asn) + 6 L-Cysteinyl-tRNA(Cys) + 20 L-Glutaminyl-tRNA(Gln) + 21 Glycyl-tRNA(Gly) + 12 L-Histidyl-tRNA(His) + 55 L-Isoleucyl-tRNA(Ile) + 98 L-Leucyl-tRNA(Leu) + 42 L-Lysine-tRNA (Lys) + 13 L-Methionyl-tRNA (Met) + 38 L-Phenylalanyl-tRNA(Phe) + 20 L-Prolyl-tRNA(Pro) + 58 L-Seryl-tRNA(Ser) + 34 L-Threonyl-tRNA(Thr) + 13 L-Tryptophanyl-tRNA(Trp) + 40 L-Valyl-tRNA(Val) + 25 L-Aspartyl-tRNA(Asp) + 22 L-Glutamyl-tRNA(Glu) -> 2494 H+ + 2494 Phosphate + 1247 ADP + 1247 GDP + 35 tRNA(Tyr) + 22 tRNA(Ala) + 18 tRNA(Arg) + 31 tRNA(Asn) + 6 tRNA(Cys) + 20 tRNA(Gln) + 21 tRNA(Gly) + 12 tRNA(His) + 55 tRNA(Ile) + 98 tRNA(Leu) + 42 tRNA(Lys) + 13 tRNA(Met) + 38 tRNA(Phe) + 20 tRNA(Pro) + 58 tRNA(Ser) + 34 tRNA(Thr) + 13 tRNA(Trp) + 40 tRNA(Val) + 25 tRNA(Asp) + 22 tRNA (Glu) + PAS_chr1-4_0470_peptide  (cytoplasm)

15426. r_PAS_chr1-4_0475_peptide_translation
   1982 H2O + 991 ATP + 991 GTP + 27 L-Tyrosyl-tRNA(Tyr) + 27 L-Alanyl-tRNA(Ala) + 22 L-Arginyl-tRNA(Arg) + 23 L-Asparaginyl-tRNA(Asn) + 4 L-Cysteinyl-tRNA(Cys) + 19 L-Glutaminyl-tRNA(Gln) + 18 Glycyl-tRNA(Gly) + 8 L-Histidyl-tRNA(His) + 49 L-Isoleucyl-tRNA(Ile) + 55 L-Leucyl-tRNA(Leu) + 18 L-Lysine-tRNA (Lys) + 5 L-Methionyl-tRNA (Met) + 44 L-Phenylalanyl-tRNA(Phe) + 22 L-Prolyl-tRNA(Pro) + 34 L-Seryl-tRNA(Ser) + 38 L-Threonyl-tRNA(Thr) + 12 L-Tryptophanyl-tRNA(Trp) + 33 L-Valyl-tRNA(Val) + 17 L-Aspartyl-tRNA(Asp) + 20 L-Glutamyl-tRNA(Glu) -> 1982 H+ + 1982 Phosphate + 991 ADP + 991 GDP + 27 tRNA(Tyr) + 27 tRNA(Ala) + 22 tRNA(Arg) + 23 tRNA(Asn) + 4 tRNA(Cys) + 19 tRNA(Gln) + 18 tRNA(Gly) + 8 tRNA(His) + 49 tRNA(Ile) + 55 tRNA(Leu) + 18 tRNA(Lys) + 5 tRNA(Met) + 44 tRNA(Phe) + 22 tRNA(Pro) + 34 tRNA(Ser) + 38 tRNA(Thr) + 12 tRNA(Trp) + 33 tRNA(Val) + 17 tRNA(Asp) + 20 tRNA (Glu) + PAS_chr1-4_0475_peptide  (cytoplasm)